AAA028E20_SEED_model (celawson87/reverseEcology): Amino sugar and nucleotide sugar metabolism
Organism: an organism or community that the file does not name
8 reactions and 7 genes.
The model file names no subsystems; reactions are grouped by the subsystem or pathway that their identifiers have in BiGG, VMH, KEGG or MetaCyc, so a group may be only a fragment of its pathway.

1. Acetyl-CoA:D-glucosamine-1-phosphate N-acetyltransferase (rxn03638_c0), EC 2.3.1.4
   D-Glucosamine1-phosphate + Acetyl-CoA -> H+ + N-Acetyl-D-glucosamine1-phosphate + CoA  (cytosol_0)
   Genes: kb|g.261690.CDS.432 and kb|g.261690.CDS.432

2. UTP:N-acetyl-alpha-D-glucosamine-1-phosphate uridylyltransferase (rxn00293_c0), EC 2.7.7.23
   N-Acetyl-D-glucosamine1-phosphate + UTP <-> PPi + UDP-N-acetylglucosamine  (cytosol_0)
   Genes: kb|g.261690.CDS.432 and kb|g.261690.CDS.432

3. Phosphoenolpyruvate:UDP-N-acetyl-D-glucosamine (rxn00461_c0), EC 2.5.1.7
   Phosphoenolpyruvate + UDP-N-acetylglucosamine <-> UDP-N-acetylglucosamine enolpyruvate + H+ + Phosphate  (cytosol_0)
   Genes: kb|g.261690.CDS.111

4. UDP-N-acetylmuramate:NADP+ oxidoreductase (rxn02285_c0), EC 1.1.1.158
   UDP-MurNAc + NADP <-> UDP-N-acetylglucosamine enolpyruvate + H+ + NADPH  (cytosol_0)
   Genes: kb|g.261690.CDS.503

5. UDP-N-acetyl-D-glucosamine 4-epimerase (rxn00295_c0), EC 5.1.3.7
   UDP-N-acetylglucosamine <-> UDP-N-acetyl-D-galactosamine  (cytosol_0)
   Genes: kb|g.261690.CDS.545

6. D-Glucosamine 1-phosphate 1,6-phosphomutase (rxn01485_c0), EC 5.4.2.2
   D-Glucosamine1-phosphate <-> D-Glucosamine phosphate  (cytosol_0)
   Genes: kb|g.261690.CDS.608

7. D-Glucosamine-6-phosphate ketol-isomerase(deaminating) (rxn00552_c0), EC 3.5.99.6
   H2O + D-Glucosamine phosphate -> NH3 + D-fructose-6-phosphate  (cytosol_0)
   Genes: kb|g.261690.CDS.248

8. N-Acetyl-D-glucosamine-6-phosphate amidohydrolase (rxn01484_c0), EC 3.5.1.25
   H2O + N-Acetyl-D-glucosamine 6-phosphate <-> Acetate + D-Glucosamine phosphate  (cytosol_0)
   Genes: kb|g.261690.CDS.249